One subsystem of iCN718 strain model 470.1405, a genome-scale metabolic model of Acinetobacter baumannii strain 470.1405: 3 reactions and 1 gene.

reaction | equation | compartment | EC | gene rule | PMID
L arganine reversible transport via proton symport | L-Arginine [extracellular space] + H+ [extracellular space] → L-Arginine [cytosol] + H+ [cytosol] | several | - | - | -
L-arginine transport via ABC system | L-Arginine [extracellular space] + ATP C10H12N5O13P3 [cytosol] + H2O [cytosol] → ADP C10H12N5O10P2 [cytosol] + L-Arginine [cytosol] + H+ [cytosol] + Phosphate [cytosol] | several | 3.6.3.21 | - | -
Arginine/ornithine antiporter | L-Arginine [extracellular space] + Ornithine [cytosol] → L-Arginine [cytosol] + Ornithine [extracellular space] | several | - | ABAYE2872 | -

Subsystem: ARG transport